Path2Models BMID000000141395: Reactions with no subsystem (part 3 of 6)
Organism: Methylobacterium extorquens (strain PA1)
823 reactions and 641 genes.

- H(+) + alpha-D-galactose 1-phosphate(2-) + ADP ⇌ ATP + alpha-D-galactose in the intracellular. MNXR20373_i (EC 2.7.1.6), no gene assigned.
- 2 Fe(2+) + 2 dioxygen ⇌ 2 Fe(3+) + 2 superoxide in the intracellular. MNXR22215_i, no gene assigned.
- H(+) + Fe(2+) + hydrogen peroxide ⇌ Fe(3+) + H2O + hydroxyl in the intracellular. MNXR62621_i, no gene assigned.
- H(+) + 8-oxo-dGTP ⇌ dGTP(3-) + hydroxyl in the intracellular. MNXR62372_i, no gene assigned.
- H(+) + 8-oxo-GTP ⇌ GTP + hydroxyl in the intracellular. MNXR62371_i, no gene assigned.
- 2 H(+) + 2 superoxide ⇌ hydrogen peroxide + dioxygen in the intracellular. superoxide:superoxide oxidoreductase (EC 1.15.1.1), encoded by MetaCyc_GI32_3350_MONOMER. KEGG R00275.
- H(+) + 2 nitrate + NADP(+) ⇌ 2 nitric oxide + 2 dioxygen + NADPH in the intracellular. nitric oxide, NADPH2:oxygen oxidoreductase (EC 1.14.12.17), encoded by MetaCyc_GI32_986_MONOMER. KEGG R05725.
- 2 H(+) + 2-oxoglutarate + dioxygen ⇌ 3 CO(2) + H2O + ethene in the intracellular. 2-oxoglutarate:oxygen oxidoreductase (decarboxylating, ethylene-forming) (EC 1.13.12.19), no gene assigned. KEGG R09784.
- H(+) + (3E)-5-oxopent-3-ene-1,2,5-tricarboxylate ⇌ CO(2) + 2-oxohept-3-enedioate in the intracellular. MNXR7076_i (EC 4.1.1.68), encoded by MetaCyc_GI32_4064_MONOMER.
- H(+) + glycine + succinyl-CoA ⇌ CoA + CO(2) + 5-aminolevulinate in the intracellular. MNXR61836_i (EC 2.3.1.37), encoded by MetaCyc_GI32_2031_MONOMER or MetaCyc_GI32_4868_MONOMER.
- a 3-oxo-cis-vaccenoyl-[acp] + CO(2) + holo-[acyl-carrier protein] ⇌ a palmitoleoyl-[acp] + a malonyl-[acp] in the intracellular. MNXR36778_i (EC 2.3.1.179), no gene assigned.
- H2O + a palmitoleoyl-[acp] ⇌ H(+) + holo-[acyl-carrier protein] + palmitoleate in the intracellular. MNXR37888_i (EC 3.1.2.14), no gene assigned.
- H2O + a stearoyl-[acp] ⇌ H(+) + stearate + holo-[acyl-carrier protein] in the intracellular. MNXR63775_i (EC 3.1.2.14), no gene assigned.
- H(+) + holo-[acyl-carrier protein] + malonyl-CoA ⇌ CoA + a malonyl-[acp] in the intracellular. MNXR62017_i (EC 2.3.1.39), encoded by MetaCyc_GI32_560_MONOMER.
- a 3-oxo-petroslinoyl-[acp] + CO(2) + holo-[acyl-carrier protein] ⇌ a Δ4-hexadecenoyl-[acp] + a malonyl-[acp] in the intracellular. MNXR37790_i, no gene assigned.
- CoA + CO(2) + an acetoacetyl-[acp] ⇌ acetyl-CoA(4-) + a malonyl-[acp] in the intracellular. MNXR19386_i (EC 2.3.1.180), encoded by MetaCyc_GI32_431_MONOMER.
- CO(2) + a 3-oxo-myristoyl-[acp] + holo-[acyl-carrier protein] ⇌ a dodecanoyl-[acp] + a malonyl-[acp] in the intracellular. MNXR37884_i (EC 2.3.1.41), encoded by MetaCyc_GI32_2095_MONOMER or MetaCyc_GI32_2853_MONOMER or MetaCyc_GI32_2855_MONOMER.
- CO(2) + a 3-oxo-octanoyl-[acp] + holo-[acyl-carrier protein] ⇌ a malonyl-[acp] + a hexanoyl-[acp] in the intracellular. MNXR37881_i (EC 2.3.1.41), encoded by MetaCyc_GI32_2095_MONOMER or MetaCyc_GI32_2853_MONOMER or MetaCyc_GI32_2855_MONOMER.
- CoA + CO(2) + a 3-oxo-behenoyl-[acp] ⇌ icosanoyl-CoA(4-) + a malonyl-[acp] in the intracellular. MNXR24531_i (EC 2.3.1.41), encoded by MetaCyc_GI32_431_MONOMER or MetaCyc_GI32_563_MONOMER or MetaCyc_GI32_1988_MONOMER or MetaCyc_GI32_2095_MONOMER or MetaCyc_GI32_2853_MONOMER or MetaCyc_GI32_2855_MONOMER.
- CO(2) + a 3-oxo-decanoyl-[acp] + holo-[acyl-carrier protein] ⇌ an octanoyl-[acp] + a malonyl-[acp] in the intracellular. MNXR37882_i (EC 2.3.1.41), encoded by MetaCyc_GI32_2095_MONOMER or MetaCyc_GI32_2853_MONOMER or MetaCyc_GI32_2855_MONOMER.
- H(+) + NADH(2-) + a trans oct-2-enoyl-[acp] ⇌ an octanoyl-[acp] + NAD(+) in the intracellular. MNXR23950_i (EC 1.3.1.9), no gene assigned.
- H(+) + an octanoyl-[acp] + malonyl-CoA ⇌ CoA + CO(2) + a 3-oxo-decanoyl-[acp] in the intracellular. MNXR63794_i (EC 2.3.1.41), encoded by MetaCyc_GI32_563_MONOMER or MetaCyc_GI32_1988_MONOMER or MetaCyc_GI32_2095_MONOMER or MetaCyc_GI32_2853_MONOMER or MetaCyc_GI32_2855_MONOMER.
- H(+) + malonyl-CoA ⇌ CO(2) + acetyl-CoA(4-) in the intracellular. MNXR62018_i (EC 4.1.1.9), encoded by MetaCyc_GI32_4792_MONOMER.
- CoA + chloramphenicol 3-acetate ⇌ acetyl-CoA(4-) + chloramphenicol in the intracellular. Acetyl-CoA:chloramphenicol O3-acetyltransferase (EC 2.3.1.28), encoded by MetaCyc_GI32_843_MONOMER. KEGG R03065.
- H(+) + CoA + H2O + N-acetylglutaminylglutamine ⇌ acetyl-CoA(4-) + 2 L-glutamine zwitterion in the intracellular. MNXR63000_i, no gene assigned.
- acetoacetate + L-3-aminobutanoyl-CoA(3-) ⇌ acetyl-CoA(4-) + (5S)-5-amino-3-oxohexanoic acid zwitterion in the intracellular. MNXR20687_i, encoded by MetaCyc_GI32_4748_MONOMER.
- H(+) + CoA + dTDP-4-acetamido-4,6-dideoxy-D-galactose ⇌ dTDP-4-amino-4,6-dideoxy-D-galactose + acetyl-CoA(4-) in the intracellular. TDPFUCACTRANS-RXN.c (EC 2.3.1.-, 2.3.1.210), no gene assigned. KEGG R10142.
- H2O + 3-[(3aS,4S,5R,7aS)-5-hydroxy-7a-methyl-1-oxo-octahydro-1H-inden-4-yl]-3-oxopropanoyl-CoA ⇌ H(+) + 3-[(3aS,4S,5R,7aS)-5-hydroxy-7a-methyl-1-oxo-octahydro-1H-indene-4-carboxylate + acetyl-CoA(4-) in the intracellular. MNXR22346_i (EC 3.1.2.-), no gene assigned.
- CoA + 3-oxo-5,6-dehydrosuberyl-CoA ⇌ acetyl-CoA(4-) + 2,3-dehydroadipyl-CoA in the intracellular. MNXR63950_i (EC 2.3.1.16, 2.3.1.n11), encoded by MetaCyc_GI32_3521_MONOMER.
- H2O + 2,3-dehydroadipyl-CoA ⇌ 3-hydroxyadipyl-CoA in the intracellular. MNXR63951_i (EC 4.2.1.17), encoded by MetaCyc_GI32_3662_MONOMER or MetaCyc_GI32_4294_MONOMER or MetaCyc_GI32_4496_MONOMER or MetaCyc_GI32_4711_MONOMER.
- 3 H(+) + acetyl-CoA(4-) + 3-hydroxyadipyl-CoA ⇌ CoA + 2-[(1R,6S)-1,6-dihydroxycyclohexa-2,4-dien-1-yl]acetyl-coA + 2 H2O in the intracellular. MNXR55229_i, encoded by MetaCyc_GI32_3662_MONOMER or MetaCyc_GI32_4294_MONOMER or MetaCyc_GI32_4496_MONOMER.
- CoA + 3-oxoadipyl-CoA(5-) ⇌ acetyl-CoA(4-) + succinyl-CoA in the intracellular. MNXR63213_i (EC 2.3.1.174), encoded by MetaCyc_GI32_3521_MONOMER.
- H2O + (S)-2,3,4,5-tetrahydrodipicolinate(2-) + succinyl-CoA ⇌ CoA + L-2-succinylamino-6-oxoheptanedioate(3-) in the intracellular. MNXR64196_i (EC 2.3.1.117), encoded by MetaCyc_GI32_1613_MONOMER.
- (R)-methylmalonyl-CoA ⇌ succinyl-CoA in the intracellular. MNXR62033_i (EC 5.4.99.2), encoded by MetaCyc_GI32_295_MONOMER or MetaCyc_GI32_2431_MONOMER or MetaCyc_GI32_4858_MONOMER.
- acetoacetate + succinyl-CoA ⇌ succinate(2-) + acetoacetyl-CoA in the intracellular. MNXR64155_i (EC 2.8.3.5), encoded by MetaCyc_GI32_2969_MONOMER or MetaCyc_GI32_2970_MONOMER.
- acetoacetate + butanoyl-CoA ⇌ butyrate + acetoacetyl-CoA in the intracellular. MNXR61623_i (EC 2.8.3.9), encoded by MetaCyc_GI32_2970_MONOMER.
- CoA + acetoacetyl-CoA ⇌ 2 acetyl-CoA(4-) in the intracellular. MNXR61851_i (EC 2.3.1.9), encoded by MetaCyc_GI32_3521_MONOMER.
- CoA + N3'-acetylgentamicin C ⇌ acetyl-CoA(4-) + gentamicin C in the intracellular. Acetyl-CoA:gentamicin-C N3-acetyltransferase (EC 2.3.1.60, 2.3.1.81), encoded by MetaCyc_GI32_3998_MONOMER. KEGG R03767.
- H(+) + ADP + phosphate + malonyl-CoA ⇌ acetyl-CoA(4-) + ATP + bicarbonate in the intracellular. MNXR61852_i (EC 6.4.1.2), encoded by MetaCyc_GI32_1126_MONOMER or MetaCyc_GI32_1127_MONOMER or MetaCyc_GI32_4795_MONOMER.
- H(+) + NADH(2-) + bicarbonate + propanoyl-CoA ⇌ CoA + H2O + 2-methyl-3-oxopropanoate + NAD(+) in the intracellular. MNXR61460_i (EC 1.2.1.27), encoded by MetaCyc_GI32_1313_MONOMER.
- H(+) + NADH(2-) + a trans tetradec-2-enoyl-[acp] ⇌ a myristoyl-[acp] + NAD(+) in the intracellular. MNXR23953_i (EC 1.3.1.9), no gene assigned.
- (KDO)2-(palmitoleoyl-myristoyl)-lipid A + holo-[acyl-carrier protein] ⇌ a myristoyl-[acp] + (KDO)2-(palmitoleoyl)-lipid IVA in the intracellular. MNXR37202_i (EC 2.3.1.-), no gene assigned.
- holo-[acyl-carrier protein] + Kdo2-lipid A(6-) ⇌ (KDO)2-(lauroyl)-lipid IVA + a myristoyl-[acp] in the intracellular. MNXR37201_i (EC 2.3.1.-), no gene assigned.
- H(+) + a myristoyl-[acp] + malonyl-CoA ⇌ CoA + CO(2) + a 3-oxo-palmitoyl-[acp] in the intracellular. MNXR63797_i (EC 2.3.1.41), encoded by MetaCyc_GI32_563_MONOMER or MetaCyc_GI32_1988_MONOMER or MetaCyc_GI32_2095_MONOMER or MetaCyc_GI32_2853_MONOMER or MetaCyc_GI32_2855_MONOMER.
- H(+) + NADPH + a 3-oxo-palmitoyl-[acp] ⇌ an (R)-3-hydroxypalmitoyl-[acp] + NADP(+) in the intracellular. MNXR23882_i (EC 1.1.1.100), encoded by MetaCyc_GI32_561_MONOMER.
- H2O + a trans hexadecenoyl-[acp] ⇌ an (R)-3-hydroxypalmitoyl-[acp] in the intracellular. MNXR20008_i (EC 4.2.1.59), no gene assigned.
- H(+) + a cis,cis-delta9,27-3-oxo-C46:2-[acp] + NADPH ⇌ a cis,cis-delta9,27-3-hydroxyC46:2-[acp] + NADP(+) in the intracellular. MNXR64073_i (EC 1.1.1.100), encoded by MetaCyc_GI32_561_MONOMER.
- H(+) + a cis,cis-delta15,27-3-oxo-C46:2-[acp] + NADPH ⇌ a cis,cis-delta15,27-3-hydroxyC46:2-[acp] + NADP(+) in the intracellular. MNXR64065_i (EC 1.1.1.100), encoded by MetaCyc_GI32_561_MONOMER.
- H(+) + a cis,cis-delta19,37-3-oxo-C56:2-[acp] + NADPH ⇌ a cis,cis-delta19,37-3-hydroxy-C56:2-[acp] + NADP(+) in the intracellular. MNXR64059_i (EC 1.1.1.100), encoded by MetaCyc_GI32_561_MONOMER.
- H(+) + a cis-delta15-3-oxo-C34:1-[acp] + NADPH ⇌ a cis-delta15-3-hydroxyC34:1-[acp] + NADP(+) in the intracellular. MNXR64051_i (EC 1.1.1.100), encoded by MetaCyc_GI32_561_MONOMER.
- H(+) + a cis-delta13-3-oxo-C32:1-[acp] + NADPH ⇌ a cis-delta13-3-hydroxyC32:1-[acp] + NADP(+) in the intracellular. MNXR64039_i (EC 1.1.1.100), encoded by MetaCyc_GI32_561_MONOMER.
- H(+) + a 3-oxo-petroslinoyl-[acp] + NADPH ⇌ a (R)-3-hydroxypetroselinoyl-[acp] + NADP(+) in the intracellular. MNXR23888_i (EC 1.1.1.100), encoded by MetaCyc_GI32_561_MONOMER.
- H(+) + a 3-oxo-glutaryl-[acp] methyl ester + NADPH ⇌ a 3R-hydroxyglutaryl-[acp] methyl ester + NADP(+) in the intracellular. MNXR21506_i (EC 1.1.1.100), encoded by MetaCyc_GI32_561_MONOMER.
- a 3R-hydroxyglutaryl-[acp] methyl ester ⇌ an enoylglutaryl-[acp] methyl ester + H2O in the intracellular. MNXR21507_i (EC 4.2.1.59), no gene assigned.
- H(+) + an enoylglutaryl-[acp] methyl ester + NADPH ⇌ a glutaryl-[acp] methyl ester + NADP(+) in the intracellular. MNXR21508_i (EC 1.3.1.10), no gene assigned.
- a 3-oxo-pimelyl-[acp] methyl ester + CO(2) + holo-[acyl-carrier protein] ⇌ a glutaryl-[acp] methyl ester + a malonyl-[acp] in the intracellular. MNXR37413_i (EC 2.3.1.41), encoded by MetaCyc_GI32_2095_MONOMER or MetaCyc_GI32_2853_MONOMER or MetaCyc_GI32_2855_MONOMER.
- CO(2) + a 3-oxo-dodecanoyl-[acp] + holo-[acyl-carrier protein] ⇌ a decanoyl-[acp] + a malonyl-[acp] in the intracellular. MNXR37883_i (EC 2.3.1.41), encoded by MetaCyc_GI32_2095_MONOMER or MetaCyc_GI32_2853_MONOMER or MetaCyc_GI32_2855_MONOMER.
- H(+) + NADH(2-) + a trans-Δ2-decenoyl-[acp] ⇌ a decanoyl-[acp] + NAD(+) in the intracellular. MNXR23951_i (EC 1.3.1.9), no gene assigned.
- H(+) + a decanoyl-[acp] + malonyl-CoA ⇌ CoA + CO(2) + a 3-oxo-dodecanoyl-[acp] in the intracellular. MNXR63795_i (EC 2.3.1.41), encoded by MetaCyc_GI32_563_MONOMER or MetaCyc_GI32_1988_MONOMER or MetaCyc_GI32_2095_MONOMER or MetaCyc_GI32_2853_MONOMER or MetaCyc_GI32_2855_MONOMER.
- CO(2) + NH4(+) + an L-amino acid ⇌ N-carbamoyl-L-amino acid + H2O in the intracellular. N-carbamoyl-L-amino acid amidohydrolase (EC 3.5.1.87), encoded by MetaCyc_GI32_1324_MONOMER or MetaCyc_GI32_3803_MONOMER. KEGG R05782.
- H(+) + a reduced hydrogenase 3 + CO(2) ⇌ an oxidized hydrogenase 3 + formate in the intracellular. MNXR22038_i, encoded by MetaCyc_GI32_397_MONOMER or MetaCyc_GI32_4466_MONOMER or MetaCyc_GI32_4643_MONOMER.
- 2 H(+) + a reduced hydrogenase 3 ⇌ an oxidized hydrogenase 3 + H2 in the intracellular. MNXR62576_i, no gene assigned.
- H(+) + N(2)-formyl-N(1)-(5-phospho-D-ribosyl)glycinamide(2-) + ADP + phosphate ⇌ ATP + formate + N(1)-(5-phospho-D-ribosyl)glycinamide(1-) in the intracellular. glycinamide ribonucleotide transformylase (EC 2.1.2.-), encoded by MetaCyc_GI32_2103_MONOMER. KEGG R06974.
- H2O + formyl-L-methionyl peptide ⇌ H(+) + formate + methionyl peptide in the intracellular. Formyl-L-methionyl peptide amidohydrolase (EC 3.5.1.88), encoded by MetaCyc_GI32_4004_MONOMER or MetaCyc_GI32_1675_MONOMER. KEGG R05635.
- H(+) + a dodecanoyl-[acp] + malonyl-CoA ⇌ CoA + CO(2) + a 3-oxo-myristoyl-[acp] in the intracellular. MNXR63796_i (EC 2.3.1.41), encoded by MetaCyc_GI32_563_MONOMER or MetaCyc_GI32_1988_MONOMER or MetaCyc_GI32_2095_MONOMER or MetaCyc_GI32_2853_MONOMER or MetaCyc_GI32_2855_MONOMER.
- H(+) + a butyryl-[acp] + malonyl-CoA ⇌ CoA + CO(2) + a 3-oxo-hexanoyl-[acp] in the intracellular. MNXR63792_i (EC 2.3.1.41), encoded by MetaCyc_GI32_563_MONOMER or MetaCyc_GI32_1988_MONOMER or MetaCyc_GI32_2095_MONOMER or MetaCyc_GI32_2853_MONOMER or MetaCyc_GI32_2855_MONOMER.
- H(+) + NADPH + a 3-oxo-hexanoyl-[acp] ⇌ an (R)-3-hydroxyhexanoyl-[acp] + NADP(+) in the intracellular. MNXR23864_i (EC 1.1.1.100), no gene assigned.
- H2O + a trans hex-2-enoyl-[acp] ⇌ an (R)-3-hydroxyhexanoyl-[acp] in the intracellular. MNXR23865_i (EC 4.2.1.59), no gene assigned.
- H(+) + a cis,cis-delta17,29-3-oxo-C48:2-[acp] + NADPH ⇌ a cis,cis-delta17,29-3-hydroxyC48:2-[acp] + NADP(+) in the intracellular. MNXR64079_i (EC 1.1.1.100), encoded by MetaCyc_GI32_561_MONOMER.
- H(+) + a cis-delta9-3-oxo-C28:1-[acp] + NADPH ⇌ a cis-delta9-3-hydroxyC28:1-[acp] + NADP(+) in the intracellular. MNXR64035_i (EC 1.1.1.100), encoded by MetaCyc_GI32_561_MONOMER.
- H(+) + a cis-delta11-3-oxo-C30:1-[acp] + NADPH ⇌ a cis-delta11-3-hydroxyC30:1-[acp] + NADP(+) in the intracellular. MNXR64021_i (EC 1.1.1.100), encoded by MetaCyc_GI32_561_MONOMER.
- H(+) + a cis-delta21-3-oxo-C40:1-[acp] + NADPH ⇌ a cis-delta21-3-hydroxyC40:1-[acp] + NADP(+) in the intracellular. MNXR64043_i (EC 1.1.1.100), encoded by MetaCyc_GI32_561_MONOMER.
- H(+) + a cis-delta19-3-oxo-C38:1-[acp] + NADPH ⇌ a cis-delta19-3-hydroxyC38:1-[acp] + NADP(+) in the intracellular. MNXR64012_i (EC 1.1.1.100), encoded by MetaCyc_GI32_561_MONOMER.
- H(+) + a cis,cis-delta13,25-3-oxo-C44:2-[acp] + NADPH ⇌ a cis,cis-delta13,25-3-hydroxyC44:2-[acp] + NADP(+) in the intracellular. MNXR64031_i (EC 1.1.1.100), encoded by MetaCyc_GI32_561_MONOMER.
- H(+) + a 3-oxo-cis-vaccenoyl-[acp] + NADPH ⇌ a (R)-3-hydroxy-cis-vaccenoyl-[acp] + NADP(+) in the intracellular. MNXR23892_i (EC 1.1.1.100), encoded by MetaCyc_GI32_561_MONOMER.
- a (R)-3-hydroxy-cis-vaccenoyl-[acp] ⇌ a cis-vaccen-2-enoyl-[acp] + H2O in the intracellular. MNXR23893_i (EC 4.2.1.59), no gene assigned.
- H(+) + a cis-vaccen-2-enoyl-[acp] + NADPH ⇌ a cis-vaccenoyl-[acp] + NADP(+) in the intracellular. MNXR23894_i, no gene assigned.
- H(+) + cis-vaccenate + holo-[acyl-carrier protein] ⇌ a cis-vaccenoyl-[acp] + H2O in the intracellular. MNXR37890_i (EC 3.1.2.14), no gene assigned.
- H(+) + a 3-oxo-cis-Δ7-tetradecenoyl-[acp] + NADPH ⇌ a 3R-hydroxy cis Δ7-tetradecenoyl-[acp] + NADP(+) in the intracellular. MNXR20965_i (EC 1.1.1.100), encoded by MetaCyc_GI32_561_MONOMER.
- a 3R-hydroxy cis Δ7-tetradecenoyl-[acp] ⇌ a trans-Δ3-cis-Δ7-tetradecenoyl-[acp] + H2O in the intracellular. MNXR20966_i (EC 4.2.1.59), no gene assigned.
- H(+) + a trans-Δ3-cis-Δ7-tetradecenoyl-[acp] + NADPH ⇌ a cis-Δ7-tetradecenoyl-[acp] + NADP(+) in the intracellular. MNXR20967_i (EC 1.3.1.10), no gene assigned.
- a 3-oxo-cis-Δ9-hexadecenoyl-[acp] + CO(2) + holo-[acyl-carrier protein] ⇌ a cis-Δ7-tetradecenoyl-[acp] + a malonyl-[acp] in the intracellular. MNXR37316_i (EC 2.3.1.41), encoded by MetaCyc_GI32_2095_MONOMER or MetaCyc_GI32_2853_MONOMER or MetaCyc_GI32_2855_MONOMER.
- a 3-oxo-glutaryl-[acp] methyl ester + CoA + CO(2) ⇌ a malonyl-[acp] + malonyl-CoA methyl ester in the intracellular. MNXR62388_i (EC 2.3.1.180), no gene assigned.
- a cis-delta19-C38:1-[acp] + a malonyl-[acp] ⇌ a cis-delta21-3-oxo-C40:1-[acp] + CO(2) + holo-[acyl-carrier protein] in the intracellular. MNXR64018_i (EC 2.3.1.41), encoded by MetaCyc_GI32_2095_MONOMER or MetaCyc_GI32_2853_MONOMER or MetaCyc_GI32_2855_MONOMER.
- (KDO)2-(palmitoleoyl)-lipid IVA + holo-[acyl-carrier protein] ⇌ a palmitoleoyl-[acp] + (KDO)2-lipid IVA in the intracellular. MNXR37224_i (EC 2.3.1.-), no gene assigned.
- H(+) + a trans-Δ3-cis-Δ9-hexadecenoyl-[acp] + NADPH ⇌ NADP(+) + a palmitoleoyl-[acp] in the intracellular. MNXR20971_i (EC 1.3.1.10), no gene assigned.
- H(+) + a cis,cis-delta19,31-3-oxo-C50:2-[acp] + NADPH ⇌ a cis,cis-delta19,31-3-hydroxyC50:2-[acp] + NADP(+) in the intracellular. MNXR64091_i (EC 1.1.1.100), encoded by MetaCyc_GI32_561_MONOMER.
- H(+) + 3alpha,12alpha-dihydroxy-7-oxo-5beta-cholanate + NADPH ⇌ 7-epicholate + NADP(+) in the intracellular. MNXR9994_i (EC 1.1.1.201), no gene assigned.
- H(+) + a cis,cis-delta11,29-3-oxo-C48:2-[acp] + NADPH ⇌ a cis,cis-delta11,29-3-hydroxy C48:2-[acp] + NADP(+) in the intracellular. MNXR64085_i (EC 1.1.1.100), encoded by MetaCyc_GI32_561_MONOMER.
- H(+) + 3alpha,7alpha-dihydroxy-12-oxo-5beta-cholanate + NADPH ⇌ 3alpha,7alpha,12beta-trihydroxy-5beta-cholanate + NADP(+) in the intracellular. 12beta-hydroxysteroid:NADP+ 12-oxidoreductase (EC 1.1.1.238), no gene assigned. KEGG R03495.
- H(+) + 3alpha,7alpha-dihydroxy-12-oxo-5beta-cholanate + NADPH ⇌ cholate + NADP(+) in the intracellular. 3alpha,7alpha,12alpha-trihydroxy-5beta-cholanate:NADP+ 12-oxidoreductase (EC 1.1.1.176), no gene assigned. KEGG R02793.
- H(+) + NADH(2-) + 3-dehydrocholate ⇌ cholate + NAD(+) in the intracellular. MNXR21502_i (EC 1.1.1.-), no gene assigned.
- H(+) + NADH(2-) + 3alpha,12alpha-dihydroxy-7-oxo-5beta-cholanate ⇌ cholate + NAD(+) in the intracellular. 3alpha,7alpha,12alpha-Trihydroxy-5beta-cholanate:NAD+ 7-oxidoreductase (EC 1.1.1.159), encoded by MetaCyc_GI32_1384_MONOMER. KEGG R02792.
- H(+) + NADH(2-) + a trans dodec-2-enoyl-[acp] ⇌ a dodecanoyl-[acp] + NAD(+) in the intracellular. MNXR23952_i (EC 1.3.1.9), no gene assigned.
- H(+) + NADH(2-) + a trans hex-2-enoyl-[acp] ⇌ a hexanoyl-[acp] + NAD(+) in the intracellular. MNXR23949_i (EC 1.3.1.9), no gene assigned.
- H(+) + a hexanoyl-[acp] + malonyl-CoA ⇌ CoA + CO(2) + a 3-oxo-octanoyl-[acp] in the intracellular. MNXR63793_i (EC 2.3.1.41), encoded by MetaCyc_GI32_563_MONOMER or MetaCyc_GI32_1988_MONOMER or MetaCyc_GI32_2095_MONOMER or MetaCyc_GI32_2853_MONOMER or MetaCyc_GI32_2855_MONOMER.
- a palmitoyl-[acp] + a malonyl-[acp] ⇌ a 3-oxo-stearoyl-[acp] + CO(2) + holo-[acyl-carrier protein] in the intracellular. RXN3O-1803, encoded by MetaCyc_GI32_2095_MONOMER or MetaCyc_GI32_2853_MONOMER or MetaCyc_GI32_2855_MONOMER.
- H(+) + a 3-oxo-stearoyl-[acp] + NADPH ⇌ a (R)-3-hydroxystearoyl-[acp] + NADP(+) in the intracellular. MNXR23932_i (EC 1.1.1.100), no gene assigned.
- a trans-octadec-2-enoyl-[acp] + H2O ⇌ a (R)-3-hydroxystearoyl-[acp] in the intracellular. MNXR23933_i (EC 4.2.1.59), no gene assigned.
- H(+) + a cis,cis-delta21,39-3-oxo-C58:2-[acp] + NADPH ⇌ a cis,cis-delta21,39-3-hydroxyC58:2-[acp] + NADP(+) in the intracellular. MNXR64074_i (EC 1.1.1.100), encoded by MetaCyc_GI32_561_MONOMER.
- H(+) + a cis,cis-delta7,19-3-oxo-C38:2-[acp] + NADPH ⇌ a cis,cis-delta7,19-3-hydroxyC38:2-[acp] + NADP(+) in the intracellular. MNXR64040_i (EC 1.1.1.100), encoded by MetaCyc_GI32_561_MONOMER.
- H(+) + a 3-oxo-pimelyl-[acp] methyl ester + NADPH ⇌ a 3R-hydroxypimelyl-[acp] methyl ester + NADP(+) in the intracellular. MNXR21510_i (EC 1.1.1.100), encoded by MetaCyc_GI32_561_MONOMER.
- a 3R-hydroxypimelyl-[acp] methyl ester ⇌ an enoylpimelyl-[acp] methyl ester + H2O in the intracellular. MNXR21511_i (EC 4.2.1.59), no gene assigned.
- H(+) + NADPH + a 3-oxoacyl-[acp] ⇌ NADP(+) + a (3R)-3-hydroxyacyl-[acyl-carrier protein] in the intracellular. MNXR19616_i (EC 1.1.1.100), encoded by MetaCyc_GI32_561_MONOMER.
- H2O + a trans-2-enoyl-[acyl-carrier protein] ⇌ a (3R)-3-hydroxyacyl-[acyl-carrier protein] in the intracellular. MNXR19611_i (EC 4.2.1.59), no gene assigned.
- H(+) + a cis,cis-delta5,23-3-oxo-C42:2-[acp] + NADPH ⇌ a cis,cis-delta5,23-3-hydroxyC42:2-[acp] + NADP(+) in the intracellular. MNXR64024_i (EC 1.1.1.100), encoded by MetaCyc_GI32_561_MONOMER.
- H(+) + a cis,cis-delta15,33-3-oxo-C52:2-[acp] + NADPH ⇌ a cis,cis-delta15,33-3-hydroxy C52:2-[acp] + NADP(+) in the intracellular. MNXR64017_i (EC 1.1.1.100), encoded by MetaCyc_GI32_561_MONOMER.
- H(+) + a cis-delta5-3-oxo-C24:1-[acp] + NADPH ⇌ a cis-delta5-3-hydroxyC24:1-[acp] + NADP(+) in the intracellular. MNXR64080_i (EC 1.1.1.100), no gene assigned.
- H(+) + a cis,cis-delta7,25-3-oxo-C44:2-[acp] + NADPH ⇌ a cis,cis-delta7,25-3-hydroxyC44:2-[acp] + NADP(+) in the intracellular. MNXR64056_i (EC 1.1.1.100), encoded by MetaCyc_GI32_561_MONOMER.
- H(+) + NADPH + a 3-oxo-docosapentaenoyl [acp] ⇌ NADP(+) + 3R-hydroxy-docosapentaenoyl [acp] in the intracellular. MNXR62742_i (EC 1.1.1.100), no gene assigned.
- H(+) + a 3-oxo-cis-Δ9-hexadecenoyl-[acp] + NADPH ⇌ a 3R-hydroxy cis Δ9-hexadecenoyl-[acp] + NADP(+) in the intracellular. MNXR20969_i (EC 1.1.1.100), no gene assigned.
- a 3R-hydroxy cis Δ9-hexadecenoyl-[acp] ⇌ a trans-Δ3-cis-Δ9-hexadecenoyl-[acp] + H2O in the intracellular. MNXR20970_i (EC 4.2.1.59), no gene assigned.
- H(+) + a cis-delta17-3-oxo-C36:1-[acp] + NADPH ⇌ a cis-delta17-3-hydroxyC36:1-[acp] + NADP(+) in the intracellular. MNXR64086_i (EC 1.1.1.100), no gene assigned.
- H(+) + NADPH + 3-oxo-eicosatrienoyl-CoA ⇌ NADP(+) + 3-hydroxy-eicosatrienoyl-CoA in the intracellular. MNXR62733_i (EC 1.1.1.100), encoded by MetaCyc_GI32_561_MONOMER.
- H(+) + NADPH + an acetoacetyl-[acp] ⇌ NADP(+) + a (R)-3-hydroxybutanoyl-[acp] in the intracellular. MNXR23861_i (EC 1.1.1.100), encoded by MetaCyc_GI32_561_MONOMER.
- H2O + a crotonyl-[acp] ⇌ a (R)-3-hydroxybutanoyl-[acp] in the intracellular. MNXR20006_i (EC 4.2.1.59), no gene assigned.
- H(+) + NADPH + 3-oxo-docosapentaenoyl-CoA ⇌ NADP(+) + 3-hydroxy-docosapentaenoyl-CoA in the intracellular. MNXR62989_i (EC 1.1.1.100), encoded by MetaCyc_GI32_561_MONOMER.
- H(+) + a trans-2-enoyl-[acyl-carrier protein] + NADPH ⇌ NADP(+) + a 2,3,4-saturated fatty acyl-[acp] in the intracellular. MNXR20331_i (EC 1.3.1.10), no gene assigned.
- H(+) + NADH(2-) + a trans-2-enoyl-[acyl-carrier protein] ⇌ a 2,3,4-saturated fatty acyl-[acp] + NAD(+) in the intracellular. MNXR20330_i (EC 1.3.1.9), no gene assigned.
- CO(2) + a 3-oxoacyl-[acp] + holo-[acyl-carrier protein] ⇌ a 2,3,4-saturated fatty acyl-[acp] + a malonyl-[acp] in the intracellular. MNXR36837_i (EC 2.3.1.41), encoded by MetaCyc_GI32_431_MONOMER or MetaCyc_GI32_4606_MONOMER or MetaCyc_GI32_4607_MONOMER or MetaCyc_GI32_2095_MONOMER or MetaCyc_GI32_2853_MONOMER or MetaCyc_GI32_2855_MONOMER.
- CO(2) + a 3-oxo-hexanoyl-[acp] + holo-[acyl-carrier protein] ⇌ a butyryl-[acp] + a malonyl-[acp] in the intracellular. MNXR37880_i (EC 2.3.1.41), encoded by MetaCyc_GI32_2095_MONOMER or MetaCyc_GI32_2853_MONOMER or MetaCyc_GI32_2855_MONOMER.
- H(+) + NADH(2-) + a crotonyl-[acp] ⇌ a butyryl-[acp] + NAD(+) in the intracellular. MNXR23948_i (EC 1.3.1.9), no gene assigned.
- H(+) + NADH(2-) + 3-dehydrocholate ⇌ isocholate + NAD(+) in the intracellular. MNXR21503_i, no gene assigned.
- H(+) + NADH(2-) + bicarbonate + propanoyl-CoA ⇌ CoA + H2O + NAD(+) + (S)-methylmalonate semialdehyde in the intracellular. MNXR62331_i (EC 1.2.1.27), no gene assigned.
- (R)-methylmalonate-semialdehyde ⇌ (S)-methylmalonate semialdehyde in the intracellular. RXN-14056, no gene assigned.
- H2O + NAD(+) + a primary alcohol ⇌ H(+) + NADH(2-) + alkyl hydroperoxide in the intracellular. MNXR62107_i (EC 1.8.1.-), encoded by MetaCyc_GI32_3034_MONOMER.
- [protein]-disulfide + H2O + a primary alcohol ⇌ alkyl hydroperoxide + 2 peptidyl-cysteine in the intracellular. MNXR61450_i (EC 1.11.1.15), encoded by MetaCyc_GI32_3103_MONOMER or MetaCyc_GI32_3891_MONOMER.
- thioredoxin + alkyl hydroperoxide ⇌ thioredoxin disulfide + H2O + a primary alcohol in the intracellular. MNXR63926_i (EC 1.11.1.15), encoded by MetaCyc_GI32_3103_MONOMER or MetaCyc_GI32_3891_MONOMER.
- H(+) + thioredoxin + trioxidosulfanidosulfate(1-) + O-acetyl-L-serine zwitterion ⇌ thioredoxin disulfide + acetate + L-cysteine zwitterion + HSO(3)(-) in the intracellular. O3-acetyl-L-serine:thiosulfate 2-amino-2-carboxyethyltransferase (reducing, L-cysteine-forming) (EC 2.5.1.47, 2.5.1.49, 4.2.99.8), encoded by Mext_0973 or Mext_1391 or Mext_2541 or Mext_3330 or Mext_4604. KEGG R04859.
- citrate ⇌ acetate + oxaloacetate in the intracellular. citrate oxaloacetate-lyase (forming acetate from the pro-S carboxymethyl group of citrate) (EC 4.1.3.6), encoded by Mext_2147 or Mext_4680 or MetaCyc_GI32_1842_MONOMER or MetaCyc_GI32_2189_MONOMER. KEGG R00362.
- citrate + a [citrate-lyase] (acetyl form) ⇌ a [citrate-lyase] (citryl form) + acetate in the intracellular. MNXR20229_i (EC 2.8.3.10), encoded by MetaCyc_GI32_1842_MONOMER or MetaCyc_GI32_2189_MONOMER.
- oxaloacetate + a [citrate-lyase] (acetyl form) ⇌ a [citrate-lyase] (citryl form) in the intracellular. MNXR20228_i (EC 4.1.3.34), encoded by MetaCyc_GI32_1842_MONOMER or MetaCyc_GI32_2189_MONOMER.
- acetate + ATP + a [citrate-lyase] (thiol form) ⇌ diphosphate(3-) + AMP + a [citrate-lyase] (acetyl form) in the intracellular. MNXR20224_i (EC 6.2.1.22), no gene assigned.
- S-acetylphosphopantotheine(2-) + a [citrate-lyase] (thiol form) ⇌ D-pantetheine 4'-phosphate + a [citrate-lyase] (acetyl form) in the intracellular. MNXR19391_i (EC 2.3.1.49), no gene assigned.
- 6 H2O + a [citrate-lyase] (acetyl form) ⇌ 6 acetate + a [citrate-lyase] (thiol form) in the intracellular. MNXR20227_i (EC 3.1.2.16), no gene assigned.
- H(+) + malonate(2-) ⇌ CO(2) + acetate in the intracellular. malonate carboxy-lyase (biotin-independent/biotin-dependent) (EC 4.1.1.88, 4.1.1.89), encoded by MetaCyc_GI32_24_MONOMER or MetaCyc_GI32_25_MONOMER or MetaCyc_GI32_26_MONOMER or MetaCyc_GI32_27_MONOMER. KEGG R09483.
- H2O + pyruvate + L-glutamine residue ⇌ CO(2) + an ubiquinol + acetate in the intracellular. MNXR62394_i (EC 1.2.5.1), encoded by MetaCyc_GI32_1603_MONOMER or MetaCyc_GI32_2837_MONOMER.
- beta-D-glucose + L-glutamine residue ⇌ an ubiquinol + D-glucono-1,5-lactone in the intracellular. MNXR61961_i (EC 1.1.5.2), no gene assigned.
- H(+) + NADH(2-) + L-glutamine residue ⇌ an ubiquinol + NAD(+) in the intracellular. MNXR63912_i (EC 1.6.5.3, 1.6.5.9), encoded by MetaCyc_GI32_1106_MONOMER or MetaCyc_GI32_1109_MONOMER or MetaCyc_GI32_1115_MONOMER.
- H(+) + an ubiquinol + (S)-1-pyrroline-5-carboxylate ⇌ L-proline + L-glutamine residue in the intracellular. MNXR63984_i, encoded by MetaCyc_GI32_324_MONOMER.
- succinate(2-) + L-glutamine residue ⇌ an ubiquinol + fumarate(2-) in the intracellular. MNXR64189_i (EC 1.3.5.1), encoded by MetaCyc_GI32_3652_MONOMER or MetaCyc_GI32_3654_MONOMER or MetaCyc_GI32_3656_MONOMER.
- 5 H(+) + NADH(2-) + L-glutamine residue ⇌ 4 H(+) + an ubiquinol + NAD(+) in the intracellular. MNXR62045_i (EC 1.6.5.3), encoded by MetaCyc_GI32_1102_MONOMER or MetaCyc_GI32_1105_MONOMER or MetaCyc_GI32_1106_MONOMER or MetaCyc_GI32_1109_MONOMER or MetaCyc_GI32_1115_MONOMER or MetaCyc_GI32_4464_MONOMER.
- 4 H(+) + 2 H2O + 2 L-glutamine residue ⇌ 4 H(+) + 2 an ubiquinol + dioxygen in the intracellular. MNXR63906_i (EC 1.10.3.-), encoded by MetaCyc_GI32_712_MONOMER or MetaCyc_GI32_1392_MONOMER or MetaCyc_GI32_2018_MONOMER or MetaCyc_GI32_3886_MONOMER or MetaCyc_GI32_3887_MONOMER or MetaCyc_GI32_4394_MONOMER.
- 5 H(+) + 2 H2O + 2 L-glutamine residue ⇌ 5 H(+) + 2 an ubiquinol + dioxygen in the intracellular. MNXR62587_i (EC 1.10.3.10, 1.10.3.11), encoded by MetaCyc_GI32_712_MONOMER or MetaCyc_GI32_1392_MONOMER or MetaCyc_GI32_2018_MONOMER or MetaCyc_GI32_3886_MONOMER or MetaCyc_GI32_3887_MONOMER or MetaCyc_GI32_4394_MONOMER.
- 8 H(+) + 2 H2O + 2 L-glutamine residue ⇌ 8 H(+) + 2 an ubiquinol + dioxygen in the intracellular. MNXR63907_i (EC 1.10.3.10), encoded by MetaCyc_GI32_4391_MONOMER or MetaCyc_GI32_4392_MONOMER or MetaCyc_GI32_4394_MONOMER.
- H(+) + N(omega)-hydroxyarginine + CO(2) + succinate(2-) ⇌ 2-oxoglutarate + dioxygen + L-argininium(1+) in the intracellular. MNXR9564_i (EC 1.14.11.34), no gene assigned.
- CoA + 2-oxoglutarate + NAD(+) ⇌ NADH(2-) + CO(2) + succinyl-CoA in the intracellular. MNXR61625_i, encoded by MetaCyc_GI32_1685_MONOMER.
- 3-oxo monocarboxylic acid + succinyl-CoA ⇌ 3-oxo-fatty acyl-CoA(4-) + succinate(2-) in the intracellular. MNXR61630_i (EC 2.8.3.5), encoded by MetaCyc_GI32_2969_MONOMER or MetaCyc_GI32_2970_MONOMER.
- H(+) + 3-oxo-fatty acyl-CoA(4-) + NADPH ⇌ NADP(+) + a (3R)-3-hydroxyacyl-CoA in the intracellular. MNXR62894_i (EC 1.1.1.36), encoded by MetaCyc_GI32_3522_MONOMER.
- a cis-2-enoyl-CoA + H2O ⇌ a (3R)-3-hydroxyacyl-CoA in the intracellular. MNXR22956_i (EC 4.2.1.17), encoded by MetaCyc_GI32_3662_MONOMER or MetaCyc_GI32_4294_MONOMER or MetaCyc_GI32_4496_MONOMER or MetaCyc_GI32_4711_MONOMER.